Phenylalanine metabolism in Deinococcus gobiensis (strain DSM 21396 / JCM 16679 / CGMCC 1.7299 / I-0)
Subsystem of Path2Models BMID000000142290, a genome-scale metabolic model of Deinococcus gobiensis (strain DSM 21396 / JCM 16679 / CGMCC 1.7299 / I-0). It holds 15 reactions and 14 genes.
The model assigns no subsystems; reactions are grouped by the KEGG pathway of their KEGG reaction, so a group may be only a fragment of its pathway. Arrows are two-way because the pipeline did not curate directions.

1. L-Phenylalanine:2-oxoglutarate aminotransferase (MNXR32168_i), EC 2.6.1.1, 2.6.1.24, 2.6.1.42, 2.6.1.5, 2.6.1.57, 2.6.1.58, 2.6.1.60, 2.6.1.7, 2.6.1.9
   2-oxoglutarate + L-phenylalanine ⇌ keto-phenylpyruvate + L-glutamate  (intracellular)
   Genes: DGo_CA2952 or DGo_CA0840

2. L-phenylalanine:NAD+ oxidoreductase (deaminating) (MNXR7121_i), EC 1.4.1.20, 1.4.1.9
   H2O + NAD(+) + L-phenylalanine ⇌ H(+) + NADH(2-) + NH4(+) + keto-phenylpyruvate  (intracellular)
   Genes: DGo_CA0840 or DGo_CA2952

3. trans-cinnamate,NADH:oxygen oxidoreductase (2,3-hydroxylating) (MNXR1169_i), EC 1.14.12.19
   H(+) + NADH(2-) + dioxygen + (2E)-3-phenylprop-2-enoate ⇌ (2E)-3-(cis-5,6-dihydroxycyclohexa-1,3-dien-1-yl)prop-2-enoate + NAD(+)  (intracellular)
   Genes: DGo_CA2273

4. 3-phenylpropanoate,NADH:oxygen oxidoreductase (2,3-hydroxylating) (MNXR4410_i), EC 1.14.12.19
   H(+) + NADH(2-) + 3-phenylpropionate + dioxygen ⇌ 3-(cis-5,6-dihydroxycyclohexa-1,3-dienyl)propanoate + NAD(+)  (intracellular)
   Genes: DGo_CA2273

5. (S)-3-hydroxyacyl-CoA:NAD+ oxidoreductase (MNXR60328_i), EC 1.1.1.157, 1.1.1.35
   H(+) + NADH(2-) + 3-oxoadipyl-CoA(5-) ⇌ 3-hydroxyadipyl-CoA + NAD(+)  (intracellular)
   Genes: DGo_CA1203

6. (3S)-3-hydroxyacyl-CoA hydro-lyase (MNXR60329_i), EC 4.2.1.17
   H2O + 2,3-didehydroadipoyl-CoA ⇌ 3-hydroxyadipyl-CoA  (intracellular)
   Genes: DGo_CA0171 or DGo_CA2485

7. 2-phenylacetamide amidohydrolase (MNXR706_i), EC 3.5.1.4
   H(+) + H2O + 2-phenylacetamide ⇌ H(+) + NH4(+) + phenylacetate  (intracellular)
   Genes: DGo_CA2119

8. L-Phenylalanine:oxygen oxidoreductase (deaminating) (MNXR10200_i), EC 1.4.3.2
   H2O + dioxygen + L-phenylalanine ⇌ NH4(+) + keto-phenylpyruvate + hydrogen peroxide  (intracellular)
   Genes: DGo_CA0840 or DGo_CA2952

9. L-phenylalanine:pyruvate aminotransferase (MNXR8072_i), EC 2.6.1.58
   pyruvate + L-phenylalanine ⇌ keto-phenylpyruvate + L-alanine zwitterion  (intracellular)
   Genes: DGo_CA0840 or DGo_CA2952

10. Phenylacetate:CoA ligase (MNXR4073_i), EC 6.2.1.-, 6.2.1.30
   diphosphate(3-) + AMP + phenylacetyl-CoA(4-) ⇌ CoA + ATP + phenylacetate  (intracellular)
   Genes: DGo_PA0212

11. 2-(1,2-epoxy-1,2-dihydrophenyl)acetyl-CoA isomerase (MNXR19039_i), EC 5.3.3.18
   oxepin-CoA ⇌ 2-(1,2-epoxy-1,2-dihydrophenyl)acetyl-CoA  (intracellular)
   Genes: DGo_CA0377

12. phenylacetyl-CoA:oxygen oxidoreductase (1,2-epoxidizing) (MNXR19040_i), EC 1.14.13.149
   H2O + 2-(1,2-epoxy-1,2-dihydrophenyl)acetyl-CoA + NADP(+) ⇌ H(+) + dioxygen + phenylacetyl-CoA(4-) + NADPH  (intracellular)
   Genes: DGo_CA2889 or DGo_CA2890 or DGo_CA2891 or DGo_CA2892

13. 2-oxepin-2(3H)-ylideneacetyl-CoA hydrolyase (MNXR61239_i), EC 3.7.1.16
   H2O + oxepin-CoA ⇌ 3-oxo-5,6-dehydrosuberyl-CoA semialdehyde  (intracellular)
   Genes: DGo_CA0195

14. 3-oxo-5,6-dehydrosuberyl-CoA semialdehyde:NADP+ oxidoreductase (MNXR61234_i), EC 1.17.1.7
   H2O + 3-oxo-5,6-dehydrosuberyl-CoA semialdehyde + NADP(+) ⇌ 2 H(+) + 3-oxo-5,6-dehydrosuberyl-CoA + NADPH  (intracellular)
   Genes: DGo_CA0195

15. R09839 (MNXR61240_i)
   CoA + 3-oxo-5,6-dehydrosuberyl-CoA ⇌ acetyl-CoA(4-) + 2,3-didehydroadipoyl-CoA  (intracellular)
   Genes: DGo_CA0377